One subsystem of NparisiiERTm1 (maureencarey/paradigm), a genome-scale metabolic model of an organism or community that the file does not name: 3 reactions and 1 gene.
The model file names no subsystems; reactions are grouped by the subsystem or pathway that their identifiers have in BiGG, VMH, KEGG or MetaCyc, so a group may be only a fragment of its pathway.

- 3 ADP [cytoplasm] + 10 H+ [extracellular] + 3 Phosphate [cytoplasm] → 3 ATP [cytoplasm] + 3 H2O [cytoplasm] + 7 H+ [cytoplasm]. ATP synthase (10 protons for three ATP), encoded by NEPG_01744-t26_1-p1.
- 3 H+ [cytoplasm] + NADH [cytoplasm] + Ubiquinone [cytoplasm] → 2 H+ [extracellular] + NAD+ [cytoplasm] + Ubiquinol [cytoplasm]. NADH dehydrogenase, no gene assigned.
- 2 Iron (Fe3+) [extracellular] + Ubiquinol [cytoplasm] → 2 Fe2+ [extracellular] + 2 H+ [extracellular] + Ubiquinone [cytoplasm]. Quinon:iron(III) oxidoreductase, no gene assigned.

Subsystem: Energy Metabolism